# Cardiolipin Biosynthesis CL(i-12:0/i-12:0/i-21:0/25:0) (SMP0376581)

Organism: Homo sapiens
Category: Metabolite Pathway / Metabolic

## Reactions among these elements
1. Dihydroxyacetone phosphate + NADH => Glycerol 3-phosphate + NAD; enzyme: Glycerol-3-phosphate dehydrogenase [NAD(+)], cytoplasmic (GPD1)
2. Isododecanoyl-CoA + Glycerol 3-phosphate => Coenzyme A + LysoPA(i-12:0/0:0); enzyme: Glycerol-3-phosphate acyltransferase (GPAM)
3. LysoPA(i-12:0/0:0) + Isododecanoyl-CoA => PA(i-12:0/i-12:0) + Coenzyme A; enzyme: 1-Acyl-sn-glycerol-3-phosphate acyltransferase epsilon (AGPAT5)
4. Cytidine triphosphate + PA(i-12:0/i-12:0) => Pyrophosphate + CDP-DG(i-12:0/i-12:0); enzyme: Phosphatidate cytidylyltransferase 2 (CDS2)
5. CDP-DG(i-12:0/i-12:0) + Glycerol 3-phosphate => PGP(i-12:0/i-12:0) + Cytidine monophosphate; enzyme: CDP-diacylglycerol--glycerol-3-phosphate 3-phosphatidyltransferase, mitochondrial (PGS1)

## Proteins
Glycerol-3-phosphate dehydrogenase [NAD(+)], cytoplasmic (GPD1, P21695); 1-Acyl-sn-glycerol-3-phosphate acyltransferase epsilon (AGPAT5, Q9NUQ2); Phosphatidate cytidylyltransferase 2 (CDS2, O95674); CDP-diacylglycerol--glycerol-3-phosphate 3-phosphatidyltransferase, mitochondrial (PGS1, Q32NB8); Phosphatidylglycerophosphatase and protein-tyrosine phosphatase 1 (PTPMT1, Q8WUK0); Cardiolipin synthase (CRLS1, Q9UJA2); Glycerol-3-phosphate acyltransferase

## Genes in the diagram
GPAM

## Metabolites
CDP-DG(i-12:0/i-12:0); Coenzyme A; Cytidine monophosphate; Cytidine triphosphate; Dihydroxyacetone phosphate; Glycerol 3-phosphate; Hydrogen Ion; Isododecanoyl-CoA; LysoPA(i-12:0/0:0); NAD; NADH; PA(i-12:0/i-12:0); PG(16:0/16:0); PGP(i-12:0/i-12:0); Phosphate; Pyrophosphate; Water

## Summary
Cardiolipin (CL) is an important component of the inner mitochondrial membrane where it constitutes about 20% of the total lipid composition. It is essential for the optimal function of numerous enzymes that are involved in mitochondrial energy metabolism (Wikipedia). Cardiolipin biosynthesis occurs mainly in the mitochondria, but there also exists an alternative synthesis route for CDP-diacylglycerol that takes place in the endoplasmic reticulum. This second route may supplement this pathway. All membrane-localized enzymes are coloured dark green in the image. First, dihydroxyacetone phosphate (or glycerone phosphate) from glycolysis is used by the cytosolic enzyme glycerol-3-phosphate dehydrogenase [NAD(+)] to synthesize sn-glycerol 3-phosphate. Second, the mitochondrial outer membrane enzyme glycerol-3-phosphate acyltransferase esterifies an acyl-group to the sn-1 position of sn-glycerol 3-phosphate to form 1-acyl-sn-glycerol 3-phosphate (lysophosphatidic acid or LPA). Third, the enzyme 1-acyl-sn-glycerol-3-phosphate acyltransferase converts LPA into phosphatidic acid (PA or 1,2-diacyl-sn-glycerol 3-phosphate) by esterifying an acyl-group to the sn-2 position of the glycerol backbone. PA is then transferred to the inner mitochondrial membrane to continue cardiolipin synthesis. Fourth, magnesium-dependent phosphatidate cytidylyltransferase catalyzes the conversion of PA into CDP-diacylglycerol. Fifth, CDP-diacylglycerol--glycerol-3-phosphate 3-phosphatidyltransferase synthesizes phosphatidylglycerophosphate (PGP). Sixth, phosphatidylglycerophosphatase and protein-tyrosine phosphatase dephosphorylates PGP to form phosphatidylglycerol (PG). Last, cardiolipin synthase catalyzes the synthesis of cardiolipin by transferring a phosphatidyl group from a second CDP-diacylglycerol to PG. It requires a divalent metal cation cofactor.

## References
PMID 16678169, PMID 21173190, PMID 22409430, PMID 18238778, PMID 16460752, PMID 24549054, PMID 7772607, PMID 14702039, PMID 17974005